Pathway: Propanoate metabolism - Saccharolobus islandicus M.16.27
KEGG pathway sim00640
Organism: Saccharolobus islandicus M.16.27 (Prokaryotes > Archaea > Thermoproteota > Saccharolobus)
Genes are placed on KEGG's reference pathway by orthology. The organism may not use every step.
Class: Metabolism > Carbohydrate metabolism

[Propanoyl-CoA metabolism, propanoyl-CoA => succinyl-CoA (module M00741, complete in this genome)]
1. Propanoyl-CoA => (S)-Methylmalonyl-CoA. ATP + Propanoyl-CoA + HCO3- <=> ADP + Orthophosphate + (S)-Methylmalonyl-CoA (R01859, EC 6.4.1.3). Catalysed by acetyl-CoA/propionyl-CoA carboxylase: M1627_0254; acetyl-CoA/propionyl-CoA carboxylase: M1627_0252; biotin carboxyl carrier protein: M1627_0253.
2. (S)-Methylmalonyl-CoA <=> (R)-Methylmalonyl-CoA. (R)-Methylmalonyl-CoA <=> (S)-Methylmalonyl-CoA (R02765, EC 5.1.99.1). Catalysed by methylmalonyl-CoA/ethylmalonyl-CoA epimerase: M1627_0216.
3. (R)-Methylmalonyl-CoA <=> Succinyl-CoA (R00833, EC 5.4.99.2). Catalysed by methylmalonyl-CoA mutase, N-terminal domain: M1627_0215; methylmalonyl-CoA mutase, C-terminal domain: M1627_0076.

[Further reactions]
* Propenoyl-CoA <=> 3-Hydroxypropionyl-CoA. 3-Hydroxypropionyl-CoA <=> Propenoyl-CoA + H2O (R03045, EC 4.2.1.17). Catalysed by enoyl-CoA hydratase: M1627_2742.
* 2-Methylcitrate => (Z)-But-2-ene-1,2,3-tricarboxylate. 2-Methylcitrate <=> (Z)-But-2-ene-1,2,3-tricarboxylate + H2O (R04424, EC 4.2.1.79). Catalysed by 2-methylcitrate dehydratase: M1627_2778.
* (2S,3R)-3-Hydroxybutane-1,2,3-tricarboxylate <=> Succinate. (2S,3R)-3-Hydroxybutane-1,2,3-tricarboxylate <=> Pyruvate + Succinate (R00409, EC 4.1.3.30). Catalysed by methylisocitrate lyase: M1627_2777.
* Propanoyl-CoA <=> Propionyladenylate. Propionyladenylate + CoA <=> AMP + Propanoyl-CoA (R00926, EC 6.2.1.1). Catalysed by acetyl-CoA synthetase: M1627_2521, M1627_0667, M1627_0676, M1627_0686, M1627_0708, M1627_0033, M1627_0916, M1627_0813, M1627_0844.
* Propionyladenylate <=> Propanoate. ATP + Propanoate <=> Diphosphate + Propionyladenylate (R01354, EC 6.2.1.1). Catalysed by acetyl-CoA synthetase: M1627_2521, M1627_0667, M1627_0676, M1627_0686, M1627_0708, M1627_0033, M1627_0916, M1627_0813, M1627_0844.
* Propanoate <=> Propanoyl-CoA. ATP + Propanoate + CoA <=> ADP + Orthophosphate + Propanoyl-CoA (R00920, EC 6.2.1.13). Catalysed by acetate---CoA ligase (ADP-forming): M1627_0737.
* Propanoyl-CoA => 2-Oxobutanoate. 2 Oxidized ferredoxin + 2-Oxobutanoate + CoA <=> 2 Reduced ferredoxin + Propanoyl-CoA + CO2 + 2 H+ (R01199, EC 1.2.7.1). Catalysed by pyruvate ferredoxin oxidoreductase alpha subunit: M1627_0345, M1627_2621; pyruvate ferredoxin oxidoreductase beta subunit: M1627_2622, M1627_0379, M1627_0344; pyruvate ferredoxin oxidoreductase delta subunit: M1627_2620, M1627_0346, M1627_0381; pyruvate ferredoxin oxidoreductase gamma subunit: M1627_0382, M1627_2619.
* Enzyme N6-(dihydrolipoyl)lysine => Enzyme N6-(lipoyl)lysine. Enzyme N6-(dihydrolipoyl)lysine + NAD+ <=> Enzyme N6-(lipoyl)lysine + NADH + H+ (R07618, EC 1.8.1.4). Catalysed by dihydrolipoyl dehydrogenase: M1627_1169, M1627_0854, M1627_2798.
* beta-Alanine <=> 3-Oxopropanoate. beta-Alanine + 2-Oxoglutarate <=> 3-Oxopropanoate + L-Glutamate (R00908, EC 2.6.1.19). Catalysed by 4-aminobutyrate aminotransferase: M1627_2229.
* Acetyl-CoA => Malonyl-CoA. ATP + Acetyl-CoA + HCO3- <=> ADP + Orthophosphate + Malonyl-CoA (R00742, EC 6.4.1.2). Catalysed by acetyl-CoA/propionyl-CoA carboxylase: M1627_0254; acetyl-CoA/propionyl-CoA carboxylase: M1627_0252; biotin carboxyl carrier protein: M1627_0253.
* Succinate <=> Succinyl-CoA. ATP + Succinate + CoA <=> ADP + Orthophosphate + Succinyl-CoA (R00405, EC 6.2.1.5). Catalysed by succinyl-CoA synthetase alpha subunit: M1627_0276; succinyl-CoA synthetase beta subunit: M1627_0275.

[Compounds on the reference map, across all species]
Acetyl-CoA; Succinate; Thiamin diphosphate; Malonyl-CoA; Succinyl-CoA; beta-Alanine; Propanoyl-CoA; 2-Oxobutanoate; Glycerone phosphate; Propanoate; (S)-Lactate; 3-Oxopropanoate; (S)-Lactaldehyde; Propanal; Acrylic acid; Methylglyoxal; Propane-1,2-diol; (S)-Methylmalonyl-CoA; Propynoate; Lactoyl-CoA; Propenoyl-CoA; 3-Hydroxypropanoate; (R)-Methylmalonyl-CoA; Methylmalonate; 2-Methylcitrate; beta-Alanyl-CoA; Propanoyl phosphate; (Z)-But-2-ene-1,2,3-tricarboxylate; (2S,3R)-3-Hydroxybutane-1,2,3-tricarboxylate; Hydroxyacetone; 3-Hydroxypropionyl-CoA; Propane-1-ol; Propionyladenylate; 2-Hydroxybutanoic acid; 3-Oxopropionyl-CoA; (S)-Methylmalonate semialdehyde; Enzyme N6-(lipoyl)lysine; Enzyme N6-(dihydrolipoyl)lysine; 2-(alpha-Hydroxypropyl)thiamine diphosphate; Enzyme N6-(S-propyldihydrolipoyl)lysine; 2-Methyl-trans-aconitate

[Modules complete in this genome]
* Propanoyl-CoA metabolism, propanoyl-CoA => succinyl-CoA (M00741)

[Related pathways]
* Glycolysis / Gluconeogenesis; Citrate cycle (TCA cycle); Glycine, serine and threonine metabolism; Cysteine and methionine metabolism; Valine, leucine and isoleucine degradation; beta-Alanine metabolism; Pyruvate metabolism; C5-Branched dibasic acid metabolism; Pantothenate and CoA biosynthesis
